iNF517_reducedFVA_splitted (gabrieletaz/MINN): genome-scale metabolic model of an organism or community that the file does not name
File iNF517_reducedFVA_splitted.xml in the GitHub repository gabrieletaz/MINN.
Model "iNF517" (cbmpy_fbc_model) generated with CBMPy (0.8.8) on Mon, 16 Dec 2024 19:17:15.

The model has 704 reactions, 650 metabolites and 249 genes. Metabolites by compartment: cytosol 545, extracellular space 105.
The model file names no subsystems; reactions are grouped by the subsystem or pathway that their identifiers have in BiGG, VMH, KEGG or MetaCyc, so a group may be only a fragment of its pathway.

Subsystems (reactions, genes):
- Reactions with no subsystem: 103, 41
- Exchange and demand reactions: 74, 0
- Nucleotide Salvage Pathway: 65, 20
- Transport: 51, 16
- Transport, extracellular: 44, 0
- Cofactor and Prosthetic Group Biosynthesis: 28, 15
- Tyrosine, Tryptophan, and Phenylalanine Metabolism: 27, 14
- Glycolysis / Gluconeogenesis: 24, 14
- Purine and Pyrimidine Biosynthesis: 22, 15
- Cell Envelope Biosynthesis: 20, 9
- Alternate Carbon Metabolism: 19, 12
- Amino Acid Metabolism: 18, 6
- Arginine and proline metabolism: 15, 8
- Valine, leucine, and isoleucine metabolism: 15, 5
- Threonine and Lysine Metabolism: 15, 5
- Methionine Metabolism: 12, 5
- Folate Metabolism: 12, 3
- Pentose phosphate pathway: 12, 3
- Amino acids and related molecules: 11, 5
- Pyruvate metabolism: 10, 0
- Histidine metabolism: 8, 4
- Alanine and Aspartate Metabolism: 8, 3
- Citric Acid Cycle: 7, 1
- Glycine and Serine Metabolism: 6, 6
- Butanoate metabolism: 6, 0
- Sterol Biosynthesis: 5, 3
- Cysteine Metabolism: 4, 3
- Nucleotides and nucleic acids: 4, 4
- Central Metabolism: 3, 0
- Carbohydrate Metabolism: 3, 2
- Nitrogen metabolism: 3, 0
- Glutamate metabolism: 3, 4
- Starch and sucrose metabolism: 3, 1
- Peptidoglycan Metabolism: 3, 3
- Pyrimidine metabolism: 3, 1
- Membrane Lipid Metabolism: 3, 6
- Biomass and maintenance functions: 2, 0
- Vitamins and Cofactor Biosynthesis: 2, 3
- Thiamine metabolism: 2, 2
- Tryptophan metabolism: 2, 0
- C4 photosynthetic carbon assimilation cycle, NAD-ME type: 2, 0
- Glycerophospholipid metabolism: 2, 0
- Putative Transporters: 2, 0
- Cholesterol metabolism: 2, 0
- Other: 2, 0
- Transport of unknown mechanism: 2, 0
- Carbohydrates and related molecules: 2, 0
- Complex Alcohol Metabolism: 1, 0
- IMP Biosynthesis: 1, 2
- tRNA charging: 1, 1
- Nucleotide Metabolism: 1, 1
- Purine metabolism: 1, 2
- Folate biosynthesis: 1, 1
- C4 photosynthetic carbon assimilation cycle, NADP-ME type: 1, 0
- Nicotinate and nicotinamide metabolism: 1, 1
- TCA cycle: 1, 1
- Aromatic Compounds Degradation, Phenylacetyl CoA Catabolom: 1, 1
- Anaplerotic Reactions: 1, 1
- Oxidative Phosphorylation: 1, 2
- Cplx Carb: 1, 2

Biomass reaction Biomass equation LLA specific: 0.0064 Polysaccharide units Lactis specific + 0.00074 DNA composition lactis specific + 0.00015 Lipoteichoic acid n16 with 0 38 ala and 062 gal + 0.119 Peptidoglycan + 0.004201 Protein for biomass lactis specific v3 + 0.00329 RNA biosynthesis lactis + 39.4 ATP + 0.000138 Cardiolipin lactis specific + 0.0002 Coenzyme A + 9.6e-05 Diglucosyl 1 2 diacylglycerol + 39.4 H2O + 1.3e-05 1 lysyl phosphatidyl glycerol lactis specific + 1.3e-05 Monoglucosyl 1 2 diacylglycerol + 0.002 Nicotinamide adenine dinucleotide + 6.1e-05 Phospatidylglycerol Lactis specific + 1e-05 5,6,7,8-Tetrahydrofolate + 1e-05 Thiamine diphosphate + 0.0002 Undecaprenyl diphosphate => 39.4 ADP + 39.4 H+ + 39.4 Phosphate